One subsystem of Achromobacter xylosoxidans GCA_022444285.1 (cristalzucsd/Achromobacter_xylosoxidans), a genome-scale metabolic model of Achromobacter xylosoxidans: 6 reactions and 12 genes.
The model file names no subsystems; reactions are grouped by the subsystem or pathway that their identifiers have in BiGG, VMH, KEGG or MetaCyc, so a group may be only a fragment of its pathway.

1. Glutaminase, EC 6.3.5.2, 4.3.3.6, 6.3.5.5, 1.4.7.1, 6.3.5.4, 3.5.1.2, 6.3.4.2, 1.4.1.13, 3.5.1.38
   H2O + L-Glutamine => Ammonium + L-Glutamate  (periplasm)
   Genes: (G_MCH1989811__46__1 [MCH1989811.1] and G_MCH1989812__46__1 [MCH1989812.1]) or G_MCH1990727__46__1 [MCH1990727.1] or G_MCH1990330__46__1 [MCH1990330.1] or G_MCH1987441__46__1 [MCH1987441.1] or G_MCH1988908__46__1 [MCH1988908.1] or G_MCH1988907__46__1 [MCH1988907.1] or G_MCH1984646__46__1 [MCH1984646.1]

2. Glutaminase, EC 6.3.5.2, 4.3.3.6, 6.3.5.5, 1.4.7.1, 6.3.5.4, 3.5.1.2, 6.3.4.2, 1.4.1.13, 3.5.1.38
   L-Glutamine + H2O => Ammonium + L-Glutamate  (cytoplasm)
   Genes: (G_MCH1989811__46__1 [MCH1989811.1] and G_MCH1989812__46__1 [MCH1989812.1]) or G_MCH1990727__46__1 [MCH1990727.1] or G_MCH1990330__46__1 [MCH1990330.1] or G_MCH1987441__46__1 [MCH1987441.1] or G_MCH1988908__46__1 [MCH1988908.1] or G_MCH1988907__46__1 [MCH1988907.1] or G_MCH1984646__46__1 [MCH1984646.1]

3. Glutamate Decarboxylase, EC 4.1.1.15
   H+ + L-Glutamate => 4-Aminobutanoate + CO2  (cytoplasm)
   Genes: G_MCH1988045__46__1 [MCH1988045.1]

4. Glutamate dehydrogenase (NADP), EC 1.4.1.13, 1.4.1.3, 1.4.1.4
   Nicotinamide adenine dinucleotide phosphate + L-Glutamate + H2O <=> 2-Oxoglutarate + H+ + Ammonium + Nicotinamide adenine dinucleotide phosphate - reduced  (cytoplasm)
   Genes: G_MCH1990474__46__1 [MCH1990474.1] or G_MCH1987847__46__1 [MCH1987847.1] or (G_MCH1989811__46__1 [MCH1989811.1] and G_MCH1989812__46__1 [MCH1989812.1])

5. Glutamate synthase (NADPH), EC 1.4.1.13
   2-Oxoglutarate + H+ + L-Glutamine + Nicotinamide adenine dinucleotide phosphate - reduced => Nicotinamide adenine dinucleotide phosphate + 2 L-Glutamate  (cytoplasm)
   Genes: G_MCH1989811__46__1 [MCH1989811.1] and G_MCH1989812__46__1 [MCH1989812.1]

6. Glutamine synthetase, EC 6.3.1.2
   Ammonium + ATP + L-Glutamate => H+ + ADP + Phosphate + L-Glutamine  (cytoplasm)
   Genes: G_MCH1987748__46__1 [MCH1987748.1]

Genes: G_MCH1989811__46__1, G_MCH1989812__46__1, G_MCH1990727__46__1, G_MCH1990330__46__1, G_MCH1987441__46__1, G_MCH1988908__46__1, G_MCH1988907__46__1, G_MCH1984646__46__1, G_MCH1988045__46__1, G_MCH1990474__46__1, G_MCH1987847__46__1, G_MCH1987748__46__1

Subsystem: Glutamate metabolism